309885.0 (lanl/friendlyNets): Lysine biosynthesis
Organism: Deinococcus hopiensis
15 reactions and 15 genes.
The model file names no subsystems; reactions are grouped by the subsystem or pathway that their identifiers have in BiGG, VMH, KEGG or MetaCyc, so a group may be only a fragment of its pathway.

1. (1R,2S)-1-hydroxybutane-1,2,4-tricarboxylate:NAD+ oxidoreductase (decarboxylating), EC 1.1.1.286, 1.1.1.87
   Homoisocitrate + NAD -> 2-Oxoadipate + NADH + CO2  (cytosol)
   Genes: SMB91512.1

2. L-2-Aminoadipate:2-oxoglutarate aminotransferase, EC 2.6.1.39
   L-2-Aminoadipate + 2-Oxoglutarate <-> L-Glutamate + 2-Oxoadipate  (cytosol)
   Genes: SMB95841.1

3. N-Succinyl-L-2,6-diaminoheptanedioate:2-oxoglutarate amino-transferase, EC 2.6.1.17
   N-Succinyl-L-2,6-diaminopimelate + 2-Oxoglutarate <-> N-Succinyl-L-2-amino-6-oxopimelate + L-Glutamate  (cytosol)
   Genes: SMB82544.1

4. LysW-gamma-L-lysine:2-oxoglutarate 6-aminotransferase, EC 2.6.1.-, 2.6.1.ah
   L-Glutamate + C-terminal-L-glutamyl-gamma-L-alpha-aminoadipate semialdehyde(2-) <-> 2-Oxoglutarate + C-terminal-gamma-L-glutamyl-L-lysine group  (cytosol)
   Genes: SMB90876.1

5. acetyl-CoA:2-oxoglutarate C-acetyltransferase (thioester-hydrolysing, carboxymethyl forming), EC 2.3.3.14, 4.1.3.21
   H2O + Acetyl-CoA + 2-Oxoglutarate -> Homocitrate + CoA + H+  (cytosol)
   Genes: SMB92636.1

6. LysW-gamma-L-lysine carboxypeptidase, EC 3.5.1.ai
   C-terminal-gamma-L-glutamyl-L-lysine group + H2O -> C-terminal L-glutamo group(2-) + L-Lysine  (cytosol)
   Genes: SMB91695.1

7. LysW:L-2-aminoadipate ligase (ADP-forming), EC 6.3.2.-, 6.3.2.43
   ATP + L-2-Aminoadipate + C-terminal L-glutamo group(2-) <-> ADP + Phosphate + H+ + C-terminal-L-glutamyl-gamma-L-alpha-aminoadipate(3-)  (cytosol)
   Genes: SMB92405.1

8. ATP:LysW-gamma-L-alpha-aminoadipate 6-phosphotransferase, EC 2.7.2.-, 2.7.2.a
   C-terminal-L-glutamyl-gamma-L-alpha-aminoadipate(3-) + ATP <-> C-terminal-L-glutamyl-gamma-L-alpha-aminoadipate 6-phosphate(4-) + ADP  (cytosol)
   Genes: SMB91481.1

9. LysW-gamma-L-alpha-aminoadipate 6-semialdehyde:NADP+ 6-oxidoreductase (phosphorylating), EC 1.2.1.-, 1.2.1.ag
   NADPH + H+ + C-terminal-L-glutamyl-gamma-L-alpha-aminoadipate 6-phosphate(4-) -> C-terminal-L-glutamyl-gamma-L-alpha-aminoadipate semialdehyde(2-) + NADP + Phosphate  (cytosol)
   Genes: SMB93004.1

10. N6-Acetyl-LL-2,6-diaminoheptanedioate amidohydrolase, EC 3.5.1.47
   N-acetyl-LL-2,6-diaminopimelate + H2O <-> LL-2,6-Diaminopimelate + Acetate  (cytosol)
   Genes: SMB83291.1

11. N-Succinyl-LL-2,6-diaminoheptanedioate amidohydrolase, EC 3.5.1.18
   H2O + N-Succinyl-L-2,6-diaminopimelate <-> Succinate + LL-2,6-Diaminopimelate  (cytosol)
   Genes: SMB90659.1 or SMB88516.1 or SMB83857.1

12. meso-2,6-diaminoheptanedioate carboxy-lyase (L-lysine-forming), EC 4.1.1.20
   meso-2,6-Diaminopimelate + H+ -> CO2 + L-Lysine  (cytosol)
   Genes: SMB92641.1

13. rxn03012, EC 3.5.99.-
   L-2-Amino-6-oxopimelate -> tetrahydrodipicolinate + H2O + H+  (cytosol)

14. UDP-N-acetylmuramoyl-L-alanyl-D-glutamate:(L)-meso-2,6-diaminoheptanedioate gamma-ligase (ADP-forming), EC 6.3.2.13
   ATP + meso-2,6-Diaminopimelate + UDP-N-acetylmuramoyl-L-alanyl-D-glutamate -> ADP + Phosphate + H+ + UDP-N-acetylmuramoyl-L-alanyl-D-gamma-glutamyl-meso-2-6-diaminopimelate  (cytosol)

15. UDP-N-acetylmuramoyl-L-alanyl-D-glutamyl-meso-2,6-diaminoheptanedioate:D-alanyl-D-alanine ligase(ADP-forming), EC 6.3.2.10, 6.3.2.15
   UDP-N-acetylmuramoyl-L-alanyl-D-gamma-glutamyl-meso-2-6-diaminopimelate + ATP + Ala-Ala -> ADP + Phosphate + H+ + UDP-N-acetylmuramoyl-L-alanyl-D-glutamyl-6-carboxy-L-lysyl-D-alanyl- D-alanine  (cytosol)
   Genes: SMB94919.1

Genes: SMB91512.1, SMB95841.1, SMB83291.1, SMB92641.1, SMB82544.1, SMB94919.1, SMB92636.1, SMB90659.1, SMB88516.1, SMB83857.1, SMB91481.1, SMB93004.1, SMB91695.1, SMB90876.1, SMB92405.1